AGORA2 Salmonella enterica subsp enterica serovar Montevideo str SARB31: Nucleotide interconversion
Organism: Salmonella enterica subsp enterica serovar Montevideo str SARB31
86 reactions and 73 genes.

1. 2,3-Cyclic UMP 3-nucleotidohydrolase, EC 3.1.4.16
   2,3-cyclic UMP(1-) + Water => 3-UMP(2-) + proton  (cytosol)
   Genes: SEEM031_RS31925 or SEEM031_RS45700 or WP_000589403.1

2. 2,3-Cyclic CMP 3-nucleotidohydrolase, EC 3.1.4.16
   2,3-Cyclic CMP + Water => 3-cmp + proton  (cytosol)
   Genes: WP_000589403.1 or SEEM031_RS31925 or SEEM031_RS45700

3. 2,3-Cyclic AMP 3-nucleotidohydrolase, EC 3.1.4.16
   2,3-Cyclic AMP + Water => 3-AMP(2-) + proton  (cytosol)
   Genes: SEEM031_RS31925 or SEEM031_RS45700 or WP_000589403.1

4. 2,3-Cyclic GMP 3-nucleotidohydrolase, EC 3.1.4.16
   2,3-Cyclic GMP + Water => 3-GMP + proton  (cytosol)
   Genes: SEEM031_RS45700 or SEEM031_RS31925 or WP_000589403.1

5. Adenylate Kinase, EC 2.7.4.3
   AMP + ATP <=> 2 ADP  (cytosol)
   Genes: 749952.3.4282_17.peg

6. Adentylate Kinase (GTP), EC 2.7.4.10, 2.7.4.4
   AMP + GTP <=> ADP + GDP  (cytosol)
   Genes: 749952.3.4282_17.peg

7. Adenylate Cyclase, EC 4.6.1.1
   ATP => 3,5-cyclic AMP(1-) + Diphosphate  (cytosol)
   Genes: (SEEM031_RS34435 or SEEM031_RS37105 or WP_000281719.1) or (SEEM031_RS37105 or WP_000281719.1 or SEEM031_RS34435)

8. 3, 5-Cyclic-Nucleotide Phosphodiesterase, EC 3.1.4.17, 3.1.4.53
   3,5-cyclic AMP(1-) + Water => AMP + proton  (cytosol)
   Genes: SEEM031_RS34530

9. ADPribose Diphosphatase, EC 3.6.1.13
   ADPribose + Water => AMP + 2 proton + alpha-D-Ribose 5-phosphate  (cytosol)
   Genes: SEEM031_RS34520

10. AMP nucleosidase, EC 3.2.2.4
   AMP + Water => Adenine + alpha-D-Ribose 5-phosphate  (cytosol)
   Genes: WP_000428191.1 or SEEM031_RS26395

11. Purine-Nucleoside Phosphorylase (Adenosine), EC 2.4.2.1
   Adenosine + hydrogenphosphate <=> Adenine + alpha-D-Ribose 1-phosphate  (cytosol)
   Genes: SEEM031_RS31195 or SEEM031_RS33490 or (WP_001119754.1 or WP_000224864.1)

12. Purine-Nucleoside Phosphorylase (Xanthosine), EC 2.4.2.-, 2.4.2.1
   hydrogenphosphate + xanthosine <=> alpha-D-Ribose 1-phosphate + Xanthine  (cytosol)
   Genes: SEEM031_RS31195 or SEEM031_RS33490 or (WP_000224864.1 or WP_001119754.1)

13. Ap4A hydrolase, EC 3.6.1.41
   P(1),P(4)-bis(5-adenosyl) tetraphosphate(4-) + Water => 2 ADP + 2 proton  (cytosol)
   Genes: SEEM031_RS39505

14. 3, 5-Bisphosphate Nucleotidase, EC 3.1.3.7, 3.1.3.97
   Water + adenosine 3,5-bismonophosphate(4-) => AMP + hydrogenphosphate  (cytosol)
   Genes: SEEM031_RS31920 or WP_001241923.1

15. 3,5-Cyclic-nucleotide 5-nucleotidohydrolase
   3,5-Cyclic nucleotide + Water <=> Nucleoside 5-phosphate  (cytosol)
   Genes: SEEM031_RS34530

16. ATPcytidine 5-Phosphotransferase, EC 2.7.1.213, 2.7.1.48
   ATP + Cytidine => ADP + CMP + proton  (cytosol)
   Genes: SEEM031_RS37900 or WP_000132082.1 or (WP_000806772.1 or SEEM031_RS24660)

17. cytidine kinase (GTP), EC 2.7.1.213, 2.7.1.48
   Cytidine + GTP => CMP + GDP + proton  (cytosol)
   Genes: SEEM031_RS37900 or WP_000132082.1 or (WP_000806772.1 or SEEM031_RS24660)

18. Cytidylate Kinase (CMP), EC 2.7.4.14, 2.7.4.25
   ATP + CMP <=> ADP + CDP  (cytosol)
   Genes: SEEM031_RS27660 or WP_000125007.1

19. adenylate kinase (CTP)
   AMP + CTP <=> ADP + CDP  (cytosol)
   Genes: 749952.3.4282_17.peg

20. Nucleoside-Diphosphate Kinase (ATP:CDP), EC 2.7.4.6
   ATP + CDP <=> ADP + CTP  (cytosol)
   Genes: SEEM031_RS32965 or WP_000963846.1

21. dCTP deaminase, EC 3.5.4.13
   CTP + Water + proton => Ammonium + UTP  (cytosol)
   Genes: SEEM031_RS37895 or WP_001234783.1

22. CTP Synthase (NH3), EC 6.3.4.2
   ATP + Ammonium + UTP => ADP + CTP + 2 proton + hydrogenphosphate  (cytosol)
   Genes: SEEM031_RS24780 or (WP_000207647.1 or SEEM031_RS29620)

23. ribonucleoside-triphosphate reductase (CTP), EC 1.17.4.2
   CTP + Reduced thioredoxin => dCTP + Water + Oxidized thioredoxin  (cytosol)
   Genes: SEEM031_RS31780

24. adenylate kinase (dCTP)
   AMP + dCTP <=> ADP + dCDP  (cytosol)
   Genes: 749952.3.4282_17.peg

25. Cytidylate Kinase (dCMP), EC 2.7.4.13, 2.7.4.14, 2.7.4.25
   ATP + dCMP <=> ADP + dCDP  (cytosol)
   Genes: WP_000125007.1 or SEEM031_RS27660

26. Nucleoside-Diphosphate Kinase (ATP:dCDP), EC 2.7.4.6
   ATP + dCDP <=> ADP + dCTP  (cytosol)
   Genes: SEEM031_RS32965 or WP_000963846.1

27. dCTP deaminase, EC 3.5.4.13
   dCTP + Water + proton => dUTP + Ammonium  (cytosol)
   Genes: SEEM031_RS37895 or WP_001234783.1

28. adenylate kinase (dUTP)
   AMP + dUTP <=> ADP + dUDP  (cytosol)
   Genes: 749952.3.4282_17.peg

29. Nucleoside-Diphosphate Kinase (ATP:dUDP), EC 2.7.4.6
   ATP + dUDP <=> ADP + dUTP  (cytosol)
   Genes: SEEM031_RS32965 or WP_000963846.1

30. ATP:dUMP Phosphotransferase, EC 3.2.1.18
   ATP + dUMP <=> ADP + dUDP  (cytosol)
   Genes: WP_000046966.1 or SEEM031_RS38650

31. UTPcytidine 5-phosphotransferase, EC 2.7.1.48
   Cytidine + UTP => CMP + proton + UDP  (cytosol)
   Genes: SEEM031_RS37900 or WP_000132082.1 or (WP_000806772.1 or SEEM031_RS24660)

32. Nucleoside-Diphosphate Kinase (ATP:UDP), EC 2.7.4.6
   ATP + UDP <=> ADP + UTP  (cytosol)
   Genes: 749952.3.2023_16.peg

33. ribonucleoside-triphosphate reductase (UTP), EC 1.17.4.2
   Reduced thioredoxin + UTP => dUTP + Water + Oxidized thioredoxin  (cytosol)
   Genes: SEEM031_RS31780

34. Uridine triphosphate:AMP phosphotransferase, EC 2.7.4.10
   AMP + UTP <=> ADP + UDP  (cytosol)
   Genes: 749952.3.4282_17.peg

35. Ribonucleoside-Diphosphate Reductase (CDP), EC 1.17.4.1
   CDP + Reduced thioredoxin => dCDP + Water + Oxidized thioredoxin  (cytosol)
   Genes: SEEM031_RS34195 or (SEEM031_RS36490 and SEEM031_RS36495 and SEEM031_RS36485) or SEEM031_RS34200

36. Deoxyguanylate Kinase (dGMP:ATP), EC 2.7.4.12, 2.7.4.13, 2.7.4.8
   ATP + dGMP <=> ADP + dGDP  (cytosol)
   Genes: (WP_000046966.1 or SEEM031_RS38650) or (SEEM031_RS38650 or WP_000046966.1)

37. adenylate kinase (dGTP)
   AMP + dGTP <=> ADP + dGDP  (cytosol)
   Genes: 749952.3.4282_17.peg

38. Nucleoside-Diphosphate Kinase (ATP:dGDP), EC 2.7.4.6
   ATP + dGDP <=> ADP + dGTP  (cytosol)
   Genes: SEEM031_RS32965 or WP_000963846.1

39. Nucleoside triphosphate tripolyhydrolase, EC 3.1.5.1
   dGTP + Water => Deoxyguanosine + triphosphate(5-)  (cytosol)
   Genes: WP_000146450.1

40. adenylate kinase (Inorganic triphosphate), EC 2.7.4.3
   AMP + triphosphate(5-) <=> ADP + Diphosphate  (cytosol)
   Genes: SEEM031_RS43725 or WP_001220239.1

41. Deoxyuridine Kinase (ATP:Deoxyuridine), EC 2.7.1.145, 2.7.1.21
   ATP + Deoxyuridine => ADP + dUMP + proton  (cytosol)
   Genes: (WP_000068097.1 or SEEM031_RS42745) or WP_001173666.1

42. Thymidylate Synthase, EC 2.1.1.45
   dUMP + 5,10-Methylenetetrahydrofolate => 7,8-Dihydrofolate + dTMP  (cytosol)
   Genes: 749952.3.209_20.peg

43. DTMP Kinase, EC 2.7.4.12, 2.7.4.13, 2.7.4.9
   ATP + dTMP => ADP + dTDP  (cytosol)
   Genes: SEEM031_RS35180 or WP_000535399.1

44. adenylate kinase (dTTP)
   AMP + dTTP <=> ADP + dTDP  (cytosol)
   Genes: 749952.3.4282_17.peg

45. Nucleoside-Diphosphate Kinase (ATP:dTDP), EC 2.7.4.6
   ATP + dTDP <=> ADP + dTTP  (cytosol)
   Genes: SEEM031_RS32965 or WP_000963846.1

46. Deoxyuridine Phosphorylase, EC 2.4.2.1, 2.4.2.2, 2.4.2.3, 2.4.2.4
   Deoxyuridine + hydrogenphosphate <=> 2-Deoxy-D-ribose 1-phosphate + uracil  (cytosol)
   Genes: SEEM031_RS31195 or (WP_001119754.1 or WP_000224864.1)

47. guanosine-5-triphosphate,3-diphosphate diphosphatase, EC 3.6.1.40
   Guanosine 3-diphosphate 5-triphosphate + Water => proton + hydrogenphosphate + Guanosine 3,5-bis(diphosphate)  (cytosol)
   Genes: WP_001089447.1 or SEEM031_RS36975

48. guanosine-3,5-bis(diphosphate) 3-diphosphatase, EC 3.1.7.2
   Water + Guanosine 3,5-bis(diphosphate) => GDP + Diphosphate  (cytosol)
   Genes: SEEM031_RS38660 or SEEM031_RS24765

49. GTP:GTP guanylyltransferase
   2 GTP + proton <=> Bis(5-guanosyl) tetraphosphate/GppppG + Diphosphate  (cytosol)
   Genes: WP_000353754.1

50. Inosine hydrolase, EC 3.2.2.8
   Water + Inosine => Hypoxanthine + D-ribose  (cytosol)
   Genes: SEEM031_RS30810 or WP_001114518.1

51. Nucleoside-Diphosphate Kinase (ATP:GDP), EC 2.7.4.6
   ATP + GDP <=> ADP + GTP  (cytosol)
   Genes: SEEM031_RS32965 or WP_000963846.1

52. Nucleoside-Diphosphate Kinase (ATP:DIDP), EC 2.7.4.6
   ATP + dIDP <=> ADP + dITP(4-)  (cytosol)
   Genes: WP_000963846.1

53. ATP:nucleoside-phosphate phosphotransferase
   ATP + Nucleoside phosphate <=> ADP + Nucleoside diphosphate  (cytosol)
   Genes: SEEM031_RS38650 or WP_000046966.1

54. 5-Nucleotidase (dAMP), EC 3.1.3.5, 3.1.3.89
   dAMP(2-) + Water => 2-deoxyadenosine + hydrogenphosphate  (cytosol)
   Genes: SEEM031_RS28820 or SEEM031_RS30895 or SEEM031_RS43695

55. Deoxyadenosine Deaminase, EC 3.5.4.4
   2-deoxyadenosine + Water + proton => Deoxyinosine + Ammonium  (cytosol)
   Genes: SEEM031_RS41310 or WP_000565553.1

56. 5-Nucleotidase (AMP), EC 3.1.3.5
   AMP + Water => Adenosine + hydrogenphosphate  (cytosol)
   Genes: SEEM031_RS30895 or SEEM031_RS43695 or SEEM031_RS28820

57. Adenosine Kinase, EC 2.7.1.20, 2.7.1.74
   Adenosine + ATP => ADP + AMP + proton  (cytosol)
   Genes: WP_001270919.1 or SEEM031_RS39760

58. 5-Nucleotidase (dGMP), EC 3.1.3.5, 3.1.3.89
   dGMP + Water => Deoxyguanosine + hydrogenphosphate  (cytosol)
   Genes: SEEM031_RS43695 or SEEM031_RS30895 or SEEM031_RS28820

59. 3, 5-Cyclic-Nucleotide Phosphodiesterase, EC 3.1.4.17, 3.1.4.35
   3,5-cyclic GMP(1-) + Water => GMP + proton  (cytosol)
   Genes: SEEM031_RS34530

60. Guanylate Kinase (GMP:ATP), EC 2.7.4.8
   ATP + GMP <=> ADP + GDP  (cytosol)
   Genes: (WP_000046966.1 or SEEM031_RS38650) or (SEEM031_RS38650 or WP_000046966.1)

61. guanylate kinase (GMPdATP), EC 2.7.4.8
   dATP + GMP <=> dADP + GDP  (cytosol)
   Genes: WP_000046966.1 or SEEM031_RS38650

62. adenylate kinase (dATP)
   AMP + dATP <=> ADP + dADP  (cytosol)
   Genes: 749952.3.4282_17.peg

63. Nucleoside-Diphosphate Kinase (ATP:dADP), EC 2.7.4.6
   ATP + dADP <=> ADP + dATP  (cytosol)
   Genes: SEEM031_RS32965 or WP_000963846.1

64. ATP:AMP Phosphotransferase Ec:2.7.4.11
   ATP + dAMP(2-) <=> ADP + dADP  (cytosol)
   Genes: WP_001220239.1 or SEEM031_RS43725

65. GMP Reductase, EC 1.7.1.7
   GMP + 2 proton + Nicotinamide adenine dinucleotide phosphate - reduced => IMP + Nicotinamide adenine dinucleotide phosphate + Ammonium  (cytosol)
   Genes: 749952.3.3452.peg

66. Adenylosuccinate Synthase, EC 6.3.4.4
   L-aspartate + GTP + IMP => N6-(1,2-Dicarboxyethyl)-AMP + GDP + 2 proton + hydrogenphosphate  (cytosol)
   Genes: 749952.3.1834.peg or 749952.3.1835.peg

67. IMP Dehydrogenase, EC 1.1.1.205
   Water + IMP + Nicotinamide adenine dinucleotide => proton + Nicotinamide adenine dinucleotide - reduced + Xanthosine 5-phosphate  (cytosol)
   Genes: 749952.3.2041_19.peg

68. GMP Synthase, EC 6.3.5.2
   ATP + L-glutamine + Water + Xanthosine 5-phosphate => AMP + L-glutamate + GMP + 2 proton + Diphosphate  (cytosol)
   Genes: 749952.3.2040_17.peg

69. 5-Nucleotidase (GMP), EC 3.1.3.5
   GMP + Water => Guanosine + hydrogenphosphate  (cytosol)
   Genes: SEEM031_RS30895 or SEEM031_RS43695 or SEEM031_RS28820

70. Guanosine ribohydrolase, EC 3.2.2.1
   Guanosine + Water => Guanine + D-ribose  (cytosol)
   Genes: SEEM031_RS30810

71. guanosine kinase, EC 2.7.1.73
   ATP + Guanosine => ADP + GMP + proton  (cytosol)
   Genes: SEEM031_RS43710

72. Guanosine Aminohydrolase, EC 3.5.4.15
   Guanosine + Water + proton <=> Ammonium + xanthosine  (cytosol)
   Genes: SEEM031_RS26480

73. Xanthosine hydrolase, EC 3.2.2.8
   Water + xanthosine => D-ribose + Xanthine  (cytosol)
   Genes: SEEM031_RS30810

74. 5-Nucleotidase (XMP), EC 3.1.3.5
   Water + Xanthosine 5-phosphate => hydrogenphosphate + xanthosine  (cytosol)
   Genes: SEEM031_RS43695 or SEEM031_RS30895 or SEEM031_RS28820

75. Ribonucleoside-Diphosphate Reductase (ADP), EC 1.17.4.1
   ADP + Reduced thioredoxin => dADP + Water + Oxidized thioredoxin  (cytosol)
   Genes: SEEM031_RS34195 or (SEEM031_RS36495 and SEEM031_RS36485 and SEEM031_RS36490) or SEEM031_RS34200

76. Ribonucleoside-Diphosphate Reductase (GDP), EC 1.17.4.1
   GDP + Reduced thioredoxin => dGDP + Water + Oxidized thioredoxin  (cytosol)
   Genes: SEEM031_RS34195 or (SEEM031_RS36485 and SEEM031_RS36495 and SEEM031_RS36490) or SEEM031_RS34200

77. Ribonucleoside-Diphosphate Reductase (UDP), EC 1.17.4.1
   Reduced thioredoxin + UDP => dUDP + Water + Oxidized thioredoxin  (cytosol)
   Genes: SEEM031_RS34195 or (SEEM031_RS36495 and SEEM031_RS36485 and SEEM031_RS36490) or SEEM031_RS34200

78. ribonucleoside-triphosphate reductase (ATP), EC 1.17.4.2
   ATP + Reduced thioredoxin => dATP + Water + Oxidized thioredoxin  (cytosol)
   Genes: SEEM031_RS31780

79. ribonucleoside-triphosphate reductase (GTP), EC 1.17.4.2
   GTP + Reduced thioredoxin => dGTP + Water + Oxidized thioredoxin  (cytosol)
   Genes: SEEM031_RS31780

80. Sulfate Adenylyltransferase, EC 2.7.7.4
   ATP + proton + sulfate => 5-adenylyl sulfate(2-) + Diphosphate  (cytosol)
   Genes: 749952.3.3487_10.peg or 749952.3.3488_9.peg

81. Adenylyl-Sulfate Kinase, EC 2.7.1.25
   5-adenylyl sulfate(2-) + ATP => ADP + proton + Phosphoadenosine phosphosulfate  (cytosol)
   Genes: 749952.3.3489.peg

82. 3, 5-Bisphosphate Nucleotidase (Paps), EC 3.1.3.7
   Water + Phosphoadenosine phosphosulfate => 5-adenylyl sulfate(2-) + hydrogenphosphate  (cytosol)
   Genes: WP_001241923.1

83. Thymidine Kinase (ATP:Thymidine), EC 2.7.1.145, 2.7.1.21
   ATP + Thymidine => ADP + dTMP + proton  (cytosol)
   Genes: (SEEM031_RS42745 or WP_000068097.1) or WP_001173666.1

84. UMP Kinase, EC 2.7.4.14, 2.7.4.22, 2.7.4.4
   ATP + UMP <=> ADP + UDP  (cytosol)
   Genes: (WP_001220239.1 or SEEM031_RS43725) or (SEEM031_RS38650 or WP_000046966.1)

85. ITPcytidine 5-phosphotransferase, EC 2.7.4.14
   Cytidine + ITP(3-) => CMP + proton + IDP(3-)  (cytosol)
   Genes: (SEEM031_RS27660 or WP_000125007.1) or (SEEM031_RS24660 or WP_000806772.1)

86. Nucleoside-Diphosphate Kinase (ATP:IDP), EC 2.7.4.6
   ATP + IDP(3-) <=> ADP + ITP(3-)  (cytosol)
   Genes: SEEM031_RS32965 or WP_000963846.1